Path2Models BMID000000141362: Histidine metabolism
Organism: Lactobacillus buchneri (strain NRRL B-30929)
10 reactions and 22 genes.
The model assigns no subsystems; reactions are grouped by the KEGG pathway of their KEGG reaction, so a group may be only a fragment of its pathway. Arrows are two-way because the pipeline did not curate directions.

reaction | equation | compartment | EC | gene rule | PMID
MNXR55088_i: 1-(5-phospho-D-ribosyl)-ATP:diphosphate phospho-alpha-D-ribosyl-transferase | ATP + 5-phosphoribosyl diphosphate ⇌ diphosphate(3-) + 1-(5-phospho-D-ribosyl)-ATP | intracellular | 2.4.2.17 | Lbuc_0710 or Lbuc_0711 or MetaCyc_GJNY_738_MONOMER | -
MNXR4426_i: Phosphoribosyl-ATP pyrophosphohydrolase | H(+) + diphosphate(3-) + 1-(5-phosphoribosyl)-5'-AMP ⇌ 1-(5-phospho-D-ribosyl)-ATP + H2O | intracellular | 3.6.1.31 | Lbuc_0717 or MetaCyc_GJNY_744_MONOMER | -
MNXR31722_i: 5-Amino-2-oxopentanoate:2-oxoglutarate aminotransferase | 3-(imidazol-4-yl)-2-oxopropyl phosphate(2-) + L-glutamate ⇌ L-histidinol phosphate(1-) + 2-oxoglutarate | intracellular | 2.6.1.9 | Lbuc_0718 or Lbuc_1791 or MetaCyc_GJNY_745_MONOMER or MetaCyc_GJNY_1867_MONOMER | -
MNXR2969_i: L-Histidinol-phosphate phosphohydrolase | L-histidinol(1+) + phosphate ⇌ L-histidinol phosphate(1-) + H2O | intracellular | 3.1.3.15 | Lbuc_0709 | -
MNXR3090_i: D-erythro-1-(Imidazol-4-yl)glycerol 3-phosphate hydro-lyase | 3-(imidazol-4-yl)-2-oxopropyl phosphate(2-) + H2O ⇌ D-erythro-1-(imidazol-4-yl)glycerol 3-phosphate(2-) | intracellular | 4.2.1.19 | Lbuc_0712 or MetaCyc_GJNY_739_MONOMER | -
MNXR31741_i: R04558 | H(+) + D-erythro-1-(imidazol-4-yl)glycerol 3-phosphate(2-) + 5-amino-1-(5-phospho-D-ribosyl)imidazole-4-carboxamide(2-) + L-glutamate ⇌ 5-[(5-phospho-1-deoxy-D-ribulos-1-ylimino)methylamino]-1-(5-phospho-D-ribosyl)imidazole-4-carboxamide + L-glutamine zwitterion | intracellular | 2.4.2.-, 4.1.3.- | Lbuc_0715 or Lbuc_0713 or MetaCyc_GJNY_740_MONOMER | -
MNXR4439_i: N-(5'-Phospho-D-ribosylformimino)-5-amino-1- (5''-phospho-D-ribosyl)-4-imidazolecarboxamide ketol-isomerase | 1-(5-phospho-D-ribosyl)-5-[(5-phospho-D-ribosylamino)methylideneamino]imidazole-4-carboxamide(4-) ⇌ 5-[(5-phospho-1-deoxy-D-ribulos-1-ylimino)methylamino]-1-(5-phospho-D-ribosyl)imidazole-4-carboxamide | intracellular | 5.3.1.16 | Lbuc_0714 or MetaCyc_GJNY_741_MONOMER or MetaCyc_GJNY_742_MONOMER | -
MNXR4424_i: 1-(5-phospho-D-ribosyl)-AMP 1,6-hydrolase | 1-(5-phospho-D-ribosyl)-5-[(5-phospho-D-ribosylamino)methylideneamino]imidazole-4-carboxamide(4-) ⇌ 1-(5-phosphoribosyl)-5'-AMP + H2O | intracellular | 3.5.4.19 | Lbuc_0716 or MetaCyc_GJNY_743_MONOMER | -
MNXR59227_i: L-histidinal:NAD+ oxidoreductase | H2O + L-histidinal + NAD(+) ⇌ 2 H(+) + NADH(2-) + L-histidine zwitterion | intracellular | 1.1.1.23 | Lbuc_0649 or MetaCyc_GJNY_652_MONOMER | -
MNXR58251_i: L-Histidinol:NAD+ oxidoreductase | H(+) + NADH(2-) + L-histidinal ⇌ L-histidinol(1+) + NAD(+) | intracellular | 1.1.1.23 | Lbuc_0649 or MetaCyc_GJNY_652_MONOMER | -

Genes: Lbuc_0710, Lbuc_0711, MetaCyc_GJNY_738_MONOMER, Lbuc_0649, MetaCyc_GJNY_652_MONOMER, Lbuc_0709, Lbuc_0718, Lbuc_1791, MetaCyc_GJNY_745_MONOMER, MetaCyc_GJNY_1867_MONOMER, Lbuc_0712, MetaCyc_GJNY_739_MONOMER, Lbuc_0714, MetaCyc_GJNY_741_MONOMER, MetaCyc_GJNY_742_MONOMER, Lbuc_0716, MetaCyc_GJNY_743_MONOMER, Lbuc_0717, MetaCyc_GJNY_744_MONOMER, Lbuc_0715, Lbuc_0713, MetaCyc_GJNY_740_MONOMER